GEM_coregenes_L_fermentum__in_MRS (Wannesvb/2025_GEMS_syncom_vagina): Reactions with no subsystem
Organism: an organism or community that the file does not name
171 reactions and 10 genes.

1. Aryl alcohol dehydrogenase
   NADH + Phenylacetaldehyde <-> NAD+ + Phenylethyl alcohol  (cytosol)
   Genes: GCF_006538825_1_ASM653882v1_protein_faa_WP_012391602_1

2. AMP deaminase
   AMP + H2O -> IMP + Ammonia  (cytosol)
   Genes: GCF_029537335_1_ASM2953733v1_protein_faa_WP_277705257_1

3. Arginine deiminase
   L-Arginine + H2O -> L-Citrulline + H+ + Ammonia  (cytosol)
   Genes: GCF_025191825_1_ASM2519182v1_protein_faa_WP_003684247_1

4. 1 4 dihydroxy 2 naphthoate octaprenyltransferase
   1,4-Dihydroxy-2-naphthoate + NAD+ + All-trans-Octaprenyl diphosphate -> 2-Demethylmenaquinone 8 + CO2 + NADH + Diphosphate  (cytosol)
   Genes: GCF_021582915_1_ASM2158291v1_protein_faa_WP_003683436_1

5. Aldose 1 epimerase
   D-Galactose <-> Alpha D galactose  (cytosol)

6. Galactokinase
   Alpha D galactose + ATP -> ADP + Alpha-D-Galactose 1-phosphate + H+  (cytosol)
   Genes: GCF_026184215_1_ASM2618421v1_protein_faa_WP_075667352_1

7. Glutamyl tRNA synthetase
   ATP + L-Glutamate + TRNA (Glu) -> AMP + L-Glutamyl-tRNA(Glu) + Diphosphate  (cytosol)
   Genes: GCF_028463945_1_ASM2846394v1_protein_faa_WP_012390831_1

8. Carboxylic acid dissociation
   H+ + Bicarbonate <-> Carbonic acid  (cytosol)
   Genes: none (spontaneous)

9. Metb1 (rev)
   O Acetyl L homoserine + L-Cysteine <-> Acetate + L-Cystathionine + H+  (cytosol)

10. NADH peroxidase, EC 1.11.1.1
   Hydrogen peroxide + H+ + NADH -> 2 H2O + NAD+  (cytosol)
   Genes: GCF_030939615_1_ASM3093961v1_protein_faa_WP_003685822_1

11. Prenyl transferase
   Farnesyl diphosphate + 4 Isopentenyl diphosphate -> All-trans-Heptaprenyl diphosphate + 4 Diphosphate  (cytosol)
   Genes: GCF_027857595_1_ASM2785759v1_protein_faa_WP_003683435_1

12. Thymidine kinase GTPThymidine
   GTP + Thymidine -> DTMP + GDP + H+  (cytosol)
   Genes: GCF_024385625_1_ASM2438562v1_protein_faa_WP_012390912_1

13. Aromatic amino acid aminotransferase tyrosine
   4-Methyl-2-oxopentanoate + L-Tyrosine <-> 3-(4-Hydroxyphenyl)pyruvate + L-Leucine  (cytosol)
   Genes: GCA_014849095_1_ASM1484909v1_protein_faa_MBD9349358_1

14. Aromatic amino acid aminotransferase tyrosine
   (S)-3-Methyl-2-oxopentanoate + L-Tyrosine <-> 3-(4-Hydroxyphenyl)pyruvate + L-Isoleucine  (cytosol)
   Genes: GCA_014849095_1_ASM1484909v1_protein_faa_MBD9349358_1

15. Aromatic amino acid aminotransferase tyrosine
   Phenylpyruvate + L-Tyrosine <-> 3-(4-Hydroxyphenyl)pyruvate + L-Phenylalanine  (cytosol)
   Genes: GCA_014849095_1_ASM1484909v1_protein_faa_MBD9349358_1

16. Aromatic amino acid aminotransferase tyrosine
   Indolepyruvate + L-Tyrosine <-> 3-(4-Hydroxyphenyl)pyruvate + L-Tryptophan  (cytosol)
   Genes: GCA_014849095_1_ASM1484909v1_protein_faa_MBD9349358_1

17. Aromatic amino acid aminotransferase phenylalanine
   Indolepyruvate + L-Phenylalanine <-> Phenylpyruvate + L-Tryptophan  (cytosol)
   Genes: GCA_014849095_1_ASM1484909v1_protein_faa_MBD9349358_1

18. Aromatic amino acid aminotransferase phenylalanine
   4-Methyl-2-oxopentanoate + L-Phenylalanine <-> L-Leucine + Phenylpyruvate  (cytosol)
   Genes: GCA_014849095_1_ASM1484909v1_protein_faa_MBD9349358_1

19. Aromatic amino acid aminotransferase tryptophan
   4-Methyl-2-oxopentanoate + L-Tryptophan <-> Indolepyruvate + L-Leucine  (cytosol)
   Genes: GCA_014849095_1_ASM1484909v1_protein_faa_MBD9349358_1

20. Aromatic amino acid aminotransferase tryptophan
   (S)-3-Methyl-2-oxopentanoate + L-Tryptophan <-> L-Isoleucine + Indolepyruvate  (cytosol)
   Genes: GCA_014849095_1_ASM1484909v1_protein_faa_MBD9349358_1

21. Aromatic amino acid aminotransferase phenylalanine
   (S)-3-Methyl-2-oxopentanoate + L-Phenylalanine <-> L-Isoleucine + Phenylpyruvate  (cytosol)
   Genes: GCA_014849095_1_ASM1484909v1_protein_faa_MBD9349358_1

22. Biomass reaction
   0.000223 10-Formyltetrahydrofolate + 0.513689 L-Alanine + 0.000223 S-Adenosyl-L-methionine + 0.295792 L-Arginine + 0.241055 L-Asparagine + 0.241055 L-Aspartate + 54.1248 ATP + 0.005205 Calcium + 0.005205 Chloride + 0.000576 CoA + 0.0001 Co2+ + 0.133508 CTP + 0.000709 Copper + 0.09158 L-Cysteine + 0.026166 DATP + 0.027017 DCTP + 0.027017 DGTP + 0.026166 DTTP + 0.000223 FAD + 0.006715 Fe2+ + 0.007808 Iron (Fe3+) + 0.26316 L-Glutamine + 0.26316 L-Glutamate + 0.612638 Glycine + 0.001 Glycerol teichoic acid n45 unlinked unsubstituted + 0.001 Glycerol teichoic acid n45 unlinked D ala substituted + 0.001 Glycerol teichoic acid n45 unlinked glucose substituted + 0.215096 GTP + 48.6015 H2O + 0.094738 L-Histidine + 0.290529 L-Isoleucine + 0.195193 Potassium + 0.450531 L-Leucine + 5e-05 Lipoteichoic acid n24 linked glucose substituted + 5e-05 Lipoteichoic acid n24 linked N acetyl D glucosamine + 5e-05 Lipoteichoic acid n24 linked D alanine substituted + 5e-05 Lipoteichoic acid n24 linked unsubstituted + 0.343161 L-Lysine + 0.153686 L-Methionine + 0.008675 Magnesium + 0.000223 5,10-Methylenetetrahydrofolate + 0.000691 Manganese + 0.0001 Menaquinol 8 + 0.001831 NAD+ + 0.000447 NADP+ + 0.01 Peptidoglycan subunit of Bacillus subtilis + 0.185265 L-Phenylalanine + 0.221055 L-Proline + 0.000223 Pyridoxal 5'-phosphate + 0.000223 Riboflavin C17H20N4O6 + 0.215792 L-Serine + 0.004338 Sulfate + 0.000223 5,6,7,8-Tetrahydrofolate + 0.000223 Thiamine diphosphate + 0.253687 L-Threonine + 0.056843 L-Tryptophan + 0.137896 L-Tyrosine + 0.144104 UTP + 0.423162 L-Valine + 0.000341 Zinc -> 53.95 ADP + 53.95 H+ + 53.9457 Phosphate + 0.773903 Diphosphate  (cytosol)

23. (R)-Propane-1,2-diol exchange
   (R)-Propane-1,2-diol <->  (extracellular space)

24. Meso-2,6-Diaminoheptanedioate exchange
   Meso-2,6-Diaminoheptanedioate <->  (extracellular space)

25. 2 methyl butanoic acid exchange
   2 methyl butanoic acid <->  (extracellular space)

26. 2 methylpropanoic acid exchange
   2 methylpropanoic acid <->  (extracellular space)

27. 2-Oxobutanoate exchange
   2-Oxobutanoate <->  (extracellular space)

28. 3 methylbutanoic acid exchange
   3 methylbutanoic acid <->  (extracellular space)

29. 4 Aminobenzoate exchange
   4-Aminobenzoate <->  (extracellular space)

30. 4-Amino-5-hydroxymethyl-2-methylpyrimidin e exchange
   4-Amino-5-hydroxymethyl-2-methylpyrimidine <->  (extracellular space)

31. 5-Methylthio-D-ribose exchange
   5-Methylthio-D-ribose <->  (extracellular space)

32. L Arabinitol exchange
   L Arabinitol <->  (extracellular space)

33. Acetaldehyde exchange
   Acetaldehyde <->  (extracellular space)

34. N-Acetyl-D-glucosamine exchange
   N-Acetyl-D-glucosamine <->  (extracellular space)

35. Exchange of N-Acetyl-L-Glutamate
   N-Acetyl-L-glutamate <->  (extracellular space)

36. N-Acetyl-D-mannosamine exchange
   N-Acetyl-D-mannosamine <->  (extracellular space)

37. EX actn R LPAREN e RPAREN
   R Acetoin <->  (extracellular space)

38. 2-Oxoglutarate exchange
   2-Oxoglutarate <->  (extracellular space)

39. Ala L asp L exchange
   Ala L asp L <->  (extracellular space)

40. Ala L glu L exchange
   Ala L glu L <->  (extracellular space)

41. EX_ala_L_thr__L_e
   Ala-L-Thr-L <->  (extracellular space)

42. D-Alanine exchange
   D-Alanine <->  (extracellular space)

43. L-Alanine exchange
   L-Alanine <->  (extracellular space)

44. Ala-gln exchange
   Ala-Gln <->  (extracellular space)

45. Ala-His exchange
   Ala-His <->  (extracellular space)

46. Ala-leu exchange
   Ala-Leu <->  (extracellular space)

47. L-alanylglycine exchange
   L-alanylglycine <->  (extracellular space)

48. 4-Hydroxy-benzyl alcohol exchange
   Arbutin 6-phosphate <->  (extracellular space)

49. Arbutin exchange
   Arbutin <->  (extracellular space)

50. L-Arginine exchange
   L-Arginine <->  (extracellular space)

51. L-Asparagine exchange
   L-Asparagine <->  (extracellular space)

52. L-Aspartate exchange
   L-Aspartate <->  (extracellular space)

53. Biotin exchange
   Biotin <->  (extracellular space)

54. Benzoate exchange
   Benzoate <->  (extracellular space)

55. Calcium exchange, EC 3.6.3.8
   Calcium <->  (extracellular space)

56. Cellobiose exchange
   Cellobiose <->  (extracellular space)

57. Cys-Gly exchange
   Cys Gly <->  (extracellular space)

58. EX ch4s LPAREN e RPAREN
   Methanethiol <->  (extracellular space)

59. Choline exchange
   Choline <->  (extracellular space)

60. Chorismate exchange
   Chorismate <->  (extracellular space)

61. Chloride exchange
   Chloride <->  (extracellular space)

62. CO2 exchange
   CO2 <->  (extracellular space)

63. Co2+ exchange
   Co2+ <->  (extracellular space)

64. Cytosine exchange
   Cytosine <->  (extracellular space)

65. Cu2+ exchange
   Copper <->  (extracellular space)

66. L-Cysteine exchange
   L-Cysteine <->  (extracellular space)

67. Cytidine exchange
   Cytidine <->  (extracellular space)

68. Deoxyadenosine exchange
   Deoxyadenosine <->  (extracellular space)

69. Deoxycytidine exchange
   Deoxycytidine <->  (extracellular space)

70. EX_dhptd_e
   4,5-dihydroxy-2,3-pentanedione <->  (extracellular space)

71. Diacetyl exchange
   Diacetyl <->  (extracellular space)

72. Deoxy D Ribose exchange
   Deoxyribose <->  (extracellular space)

73. Ethanolamine exchange
   Ethanolamine <->  (extracellular space)

74. Fe2+ exchange
   Fe2+ <->  (extracellular space)

75. Fe3+ exchange
   Iron (Fe3+) <->  (extracellular space)

76. Ferrypyoverdine  P putida KT2440 specific  exchange
   Ferrypyoverdine P putida KT2440 specific <->  (extracellular space)

77. EX fol LPAREN e RPAREN
   Folate <->  (extracellular space)

78. D-Fructose exchange
   D-Fructose <->  (extracellular space)

79. Sn-Glycero-3-phosphoethanolamine exchange
   Sn-Glycero-3-phosphoethanolamine <->  (extracellular space)

80. Glycerophosphoglycerol exchange
   Glycerophosphoglycerol <->  (extracellular space)

81. D-Galactose exchange
   D-Galactose <->  (extracellular space)

82. Galactitol exchange
   Galactitol <->  (extracellular space)

83. D-Glucosamine exchange
   D-Glucosamine <->  (extracellular space)

84. Glycolaldehyde exchange
   Glycolaldehyde <->  (extracellular space)

85. D-Glucose exchange
   D-Glucose <->  (extracellular space)

86. D Gluconate exchange
   D Gluconate <->  (extracellular space)

87. D-Gluconate exchange
   D-Gluconate <->  (extracellular space)

88. L-Glutamine exchange
   L-Glutamine <->  (extracellular space)

89. L-Glutamate exchange
   L-Glutamate <->  (extracellular space)

90. Glutarate exchange
   Glutarate <->  (extracellular space)

91. Gly asn L exchange
   Gly asn L <->  (extracellular space)

92. Gly asp L exchange
   Gly asp L <->  (extracellular space)

93. Gly-cys exchange
   Gly-Cys <->  (extracellular space)

94. Glycine exchange
   Glycine <->  (extracellular space)

95. EX_gly_gln_e
   Gly-Gln <->  (extracellular space)

96. Gly glu L exchange
   Gly glu L <->  (extracellular space)

97. EX_gly_leu_e
   Gly-Leu <->  (extracellular space)

98. Gly-met exchange
   Gly-Met <->  (extracellular space)

99. Gly-Phe exchange
   Gly-Phe <->  (extracellular space)

100. Gly pro L exchange
   Gly pro L C7H12N2O3 <->  (extracellular space)

101. Gly-tyr exchange
   Gly-Tyr <->  (extracellular space)

102. Glycine betaine exchange
   Glycine betaine <->  (extracellular space)

103. EX_glyglygln_e
   Glycine-glycine-glutamine tripeptide <->  (extracellular space)

104. Reduced glutathione exchange
   Reduced glutathione <->  (extracellular space)

105. Guanine exchange
   Guanine <->  (extracellular space)

106. H2O exchange
   H2O <->  (extracellular space)

107. Hydrogen sulfide exchange
   Hydrogen sulfide <->  (extracellular space)

108. H+ exchange
   H+ <->  (extracellular space)

109. L-Histidine exchange
   L-Histidine <->  (extracellular space)

110. L-Homoserine exchange
   L-Homoserine <->  (extracellular space)

111. Hypoxanthine exchange
   Hypoxanthine <->  (extracellular space)

112. L-Isoleucine exchange
   L-Isoleucine <->  (extracellular space)

113. Myo-Inositol exchange
   Myo-Inositol <->  (extracellular space)

114. Inosine exchange
   Inosine <->  (extracellular space)

115. EX_istfrnB_e
   Iron bound extracellular staphyloferrin B <->  (extracellular space)

116. K+ exchange
   Potassium <->  (extracellular space)

117. Lactose exchange
   Lactose <->  (extracellular space)

118. L-Leucine exchange
   L-Leucine <->  (extracellular space)

119. Lipoate exchange
   Lipoate <->  (extracellular space)

120. L-Lysine exchange
   L-Lysine <->  (extracellular space)

121. EX_lysglugly_e
   Lysine-glutamine-glycine tripeptide <->  (extracellular space)

122. L-Malate exchange
   L-Malate <->  (extracellular space)

123. Maltose exchange
   Maltose <->  (extracellular space)

124. D-Mannose exchange
   D-Mannose <->  (extracellular space)

125. Met L ala L exchange
   Met L ala L C8H16N2O3S <->  (extracellular space)

126. D-Methionine exchange
   D-Methionine <->  (extracellular space)

127. L-Methionine exchange
   L-Methionine <->  (extracellular space)

128. L Methionine S oxide exchange
   L Methionine S oxide <->  (extracellular space)

129. Mg exchange
   Magnesium <->  (extracellular space)

130. Mn2+ exchange
   Manganese <->  (extracellular space)

131. D-Mannitol exchange
   D-Mannitol <->  (extracellular space)

132. Nicotinate exchange
   Nicotinate <->  (extracellular space)

133. Ammonia exchange
   Ammonium <->  (extracellular space)

134. NMN exchange
   NMN <->  (extracellular space)

135. O2 exchange
   O2 <->  (extracellular space)

136. Ornithine exchange
   L Ornithine <->  (extracellular space)

137. Ornithine exchange
   Ornithine <->  (extracellular space)

138. L-Phenylalanine exchange
   L-Phenylalanine <->  (extracellular space)

139. Phosphate exchange
   Phosphate <->  (extracellular space)

140. (R)-Pantothenate exchange
   (R)-Pantothenate <->  (extracellular space)

141. Propanoyl phosphate exchange
   Propanoyl phosphate <->  (extracellular space)

142. Diphosphate exchange
   Diphosphate <->  (extracellular space)

143. L-Proline exchange
   L-Proline <->  (extracellular space)

144. EX_prohisglu_e
   Proline-histidine-glutamine tripeptide <->  (extracellular space)

145. Putrescine exchange
   Putrescine <->  (extracellular space)

146. Pyoverdine  P putida specific  exchange
   Pyoverdine P putida specific <->  (extracellular space)

147. Quinate exchange
   Quinate <->  (extracellular space)

148. Raffinose exchange
   Raffinose <->  (extracellular space)

149. D-Ribose exchange
   D-Ribose <->  (extracellular space)

150. Riboflavin exchange
   Riboflavin C17H20N4O6 <->  (extracellular space)

151. D-Sorbitol exchange
   D-Sorbitol <->  (extracellular space)

152. D-Serine exchange
   D-Serine <->  (extracellular space)

153. L-Serine exchange
   L-Serine <->  (extracellular space)

154. EX_serglugly_e
   Serine-glutamine-glycine tripeptide <->  (extracellular space)

155. Spermidine exchange
   Spermidine <->  (extracellular space)

156. EX_stfrnB_e
   Staphyloferrin B <->  (extracellular space)

157. Succinate exchange
   Succinate <->  (extracellular space)

158. Sucrose exchange
   Sucrose <->  (extracellular space)

159. Thiamin exchange
   Thiamin <->  (extracellular space)

160. L-Threonine exchange
   L-Threonine <->  (extracellular space)

161. Thymidine exchange
   Thymidine <->  (extracellular space)

162. EX_tmam_e
   Trimethylamine <->  (extracellular space)

163. Alpha,alpha'-Trehalose 6-phosphate exchange
   Alpha,alpha'-Trehalose 6-phosphate <->  (extracellular space)

164. Trehalose exchange
   Trehalose <->  (extracellular space)

165. L-Tryptophan exchange
   L-Tryptophan <->  (extracellular space)

166. L-Tyrosine exchange
   L-Tyrosine <->  (extracellular space)

167. Uracil exchange
   Uracil <->  (extracellular space)

168. L-Valine exchange
   L-Valine <->  (extracellular space)

169. Xanthine exchange
   Xanthine <->  (extracellular space)

170. D-Xylose exchange
   D-Xylose <->  (extracellular space)

171. Zinc exchange
   Zinc <->  (extracellular space)